A KEGG organism pathway
Organism: Variovorax sp. PAMC28562 (Prokaryotes > Bacteria > Betaproteobacteria > Variovorax) (part 7 of 8)
Derived from the reference map by orthology, which does not show that the pathway is active here.

## Further reactions
- UMP <=> Uracil. UMP + Diphosphate <=> Uracil + 5-Phospho-alpha-D-ribose 1-diphosphate (R00966, EC 2.4.2.9). Catalysed by uracil phosphoribosyltransferase: upp (H7F36_18480); pyrimidine operon attenuation protein / uracil phosphoribosyltransferase: pyrR (H7F36_01760).
- Riboflavin <=> FMN. FMN + H2O <=> Riboflavin + Orthophosphate (R00548, EC 3.1.3.102). Catalysed by FMN hydrolase / 5-amino-6-(5-phospho-D-ribitylamino)uracil phosphatase: H7F36_19450.
- Thiamin diphosphate <=> Thiamin monophosphate. Thiamin diphosphate + H2O <=> Thiamin monophosphate + Orthophosphate (R00615, EC 3.6.1.-). Catalysed by ribosome biogenesis GTPase / thiamine phosphate phosphatase: rsgA.
- Thiamin diphosphate <=> Thiamin triphosphate. Thiamin diphosphate + ADP <=> Thiamin triphosphate + AMP (R11319, EC 2.7.4.3). Catalysed by adenylate kinase: adk.
- 1-Phosphatidyl-D-myo-inositol <=> Inositol 1-phosphate. 1-Phosphatidyl-D-myo-inositol + H2O <=> Inositol 1-phosphate + 1,2-Diacyl-sn-glycerol (R03332, EC 3.1.4.3). Catalysed by phospholipase C: H7F36_04220.
- Inositol 1-phosphate <=> myo-Inositol. Inositol 1-phosphate + H2O <=> myo-Inositol + Orthophosphate (R01185, EC 3.1.3.25). Catalysed by myo-inositol-1(or 4)-monophosphatase: H7F36_13530.
- Menaquinone <=> Menaquinol. Menaquinone + H+ + NADH <=> Menaquinol + NAD+ (R02964, EC 1.6.5.2). Catalysed by NAD(P)H dehydrogenase (quinone): H7F36_19850.
- 4-Hydroxybenzoate <=> 3,4-Dihydroxybenzoate. 4-Hydroxybenzoate + Oxygen + NADPH + H+ <=> 3,4-Dihydroxybenzoate + NADP+ + H2O (R01298, EC 1.14.13.2). Catalysed by p-hydroxybenzoate 3-monooxygenase: pobA (H7F36_15895).
- 2-Polyprenyl-6-methoxy-1,4-benzoquinone <=> 2-Polyprenyl-3-methyl-6-methoxy-1,4-benzoquinone. 2-Polyprenyl-6-methoxy-1,4-benzoquinone + S-Adenosyl-L-methionine <=> 2-Polyprenyl-3-methyl-6-methoxy-1,4-benzoquinone + S-Adenosyl-L-homocysteine (R08774). Catalysed by demethylmenaquinone methyltransferase / 2-methoxy-6-polyprenyl-1,4-benzoquinol methylase: ubiE.
- 2-Polyprenyl-3-methyl-6-methoxy-1,4-benzoquinone <=> 2-Polyprenyl-3-methyl-5-hydroxy-6-methoxy-1,4-benzoquinone. 2-Polyprenyl-3-methyl-6-methoxy-1,4-benzoquinone + Reduced acceptor + Oxygen <=> 2-Polyprenyl-3-methyl-5-hydroxy-6-methoxy-1,4-benzoquinone + Acceptor + H2O (R08775, EC 1.14.13.-). Catalysed by 3-demethoxyubiquinol 3-hydroxylase: coq7.
- Links Ubiquinol and Ubiquinone. 2 Ubiquinol + Oxygen + 4 H+ <=> 2 Ubiquinone + 2 H2O + 4 H+ (R11325, EC 7.1.1.7). Catalysed by cytochrome bd ubiquinol oxidase subunit I: H7F36_14545; cytochrome bd ubiquinol oxidase subunit II: cydB (H7F36_14550).
- Links Ubiquinol and Ubiquinone. 2 Ubiquinol + Oxygen + 8 H+ <=> 2 Ubiquinone + 2 H2O + 8 H+ (R11335, EC 7.1.1.3). Catalysed by cytochrome o ubiquinol oxidase subunit II: cyoA (H7F36_16325); cytochrome o ubiquinol oxidase subunit I: cyoB (H7F36_16320).
- meso-2,6-Diaminoheptanedioate <=> UDP-N-acetylmuramoyl-L-alanyl-gamma-D-glutamyl-meso-2,6-diaminopimelate. ATP + UDP-N-acetylmuramoyl-L-alanyl-D-glutamate + meso-2,6-Diaminoheptanedioate <=> ADP + Orthophosphate + UDP-N-acetylmuramoyl-L-alanyl-gamma-D-glutamyl-meso-2,6-diaminopimelate (R02788, EC 6.3.2.13). Catalysed by UDP-N-acetylmuramoyl-L-alanyl-D-glutamate--2,6-diaminopimelate ligase: H7F36_09030.
- UDP-N-acetylmuramoyl-L-alanyl-gamma-D-glutamyl-meso-2,6-diaminopimelate <=> UDP-N-acetylmuramoyl-L-alanyl-D-glutamyl-6-carboxy-L-lysyl-D-alanyl-D-alanine. ATP + UDP-N-acetylmuramoyl-L-alanyl-gamma-D-glutamyl-meso-2,6-diaminopimelate + D-Alanyl-D-alanine <=> ADP + Orthophosphate + UDP-N-acetylmuramoyl-L-alanyl-D-glutamyl-6-carboxy-L-lysyl-D-alanyl-D-alanine (R04617, EC 6.3.2.10). Catalysed by UDP-N-acetylmuramoyl-tripeptide--D-alanyl-D-alanine ligase: murF (H7F36_09035).
- UDP-N-acetylmuramoyl-L-alanyl-D-glutamyl-6-carboxy-L-lysyl-D-alanyl-D-alanine <=> Undecaprenyl-diphospho-N-acetylmuramoyl-L-alanyl-D-glutamyl-meso-2,6-diaminopimeloyl-D-alanyl-D-alanine. UDP-N-acetylmuramoyl-L-alanyl-D-glutamyl-6-carboxy-L-lysyl-D-alanyl-D-alanine + di-trans,poly-cis-Undecaprenyl phosphate <=> UMP + Undecaprenyl-diphospho-N-acetylmuramoyl-L-alanyl-D-glutamyl-meso-2,6-diaminopimeloyl-D-alanyl-D-alanine (R05630, EC 2.7.8.13). Catalysed by phospho-N-acetylmuramoyl-pentapeptide-transferase: H7F36_09040.
- Undecaprenyl-diphospho-N-acetylmuramoyl-L-alanyl-D-glutamyl-meso-2,6-diaminopimeloyl-D-alanyl-D-alanine <=> Undecaprenyl-diphospho-N-acetylmuramoyl-(N-acetylglucosamine)-L-alanyl-D-glutamyl-meso-2,6-diaminopimeloyl-D-alanyl-D-alanine. Undecaprenyl-diphospho-N-acetylmuramoyl-L-alanyl-D-glutamyl-meso-2,6-diaminopimeloyl-D-alanyl-D-alanine + UDP-N-acetyl-alpha-D-glucosamine <=> Undecaprenyl-diphospho-N-acetylmuramoyl-(N-acetylglucosamine)-L-alanyl-D-glutamyl-meso-2,6-diaminopimeloyl-D-alanyl-D-alanine + UDP (R05032, EC 2.4.1.227). Catalysed by UDP-N-acetylglucosamine--N-acetylmuramyl-(pentapeptide) pyrophosphoryl-undecaprenol N-acetylglucosamine transferase: murG (H7F36_09055).
- alpha,alpha-Trehalose <=> D-Glucose. alpha,alpha-Trehalose + H2O <=> 2 D-Glucose (R00010, EC 3.2.1.28). Catalysed by alpha,alpha-trehalase: treF (H7F36_06075).
- UDP-glucose <=> alpha,alpha'-Trehalose 6-phosphate. UDP-glucose + alpha-D-Glucose 6-phosphate <=> UDP + alpha,alpha'-Trehalose 6-phosphate (R02737, EC 2.4.1.15). Catalysed by trehalose 6-phosphate synthase: otsA (H7F36_09380).
- alpha,alpha'-Trehalose 6-phosphate <=> alpha,alpha-Trehalose. alpha,alpha'-Trehalose 6-phosphate + H2O <=> alpha,alpha-Trehalose + Orthophosphate (R02778, EC 3.1.3.12). Catalysed by trehalose 6-phosphate phosphatase: otsB (H7F36_09385).
- UDP-glucose <=> Cellulose. UDP-glucose + Cellulose <=> UDP + Cellulose (R02889, EC 2.4.1.12). Catalysed by cellulose synthase (UDP-forming): bcsA (H7F36_04725).
- Cellobiose <=> D-Glucose. Cellobiose + H2O <=> 2 D-Glucose (R00306, EC 3.2.1.21). Catalysed by beta-glucosidase: bglX.
- Cellodextrin <=> Cellobiose. Cellodextrin + (n-2) H2O <=> (n-2) D-Glucose + Cellobiose (R02887, EC 3.2.1.21). Catalysed by beta-glucosidase: bglX.
- beta-D-Glucoside <=> D-Glucose. beta-D-Glucoside + H2O <=> D-Glucose + ROH (R03527, EC 3.2.1.21). Catalysed by beta-glucosidase: bglX.
- D-Glucuronolactone <=> D-Glucarate. D-Glucuronolactone + NAD+ + 2 H2O <=> D-Glucarate + NADH + H+ (R02957, EC 1.2.1.3). Catalysed by aldehyde dehydrogenase (NAD+): H7F36_15760, H7F36_20645.
- D-Glucarate <=> 5-Dehydro-4-deoxy-D-glucarate. D-Glucarate <=> 5-Dehydro-4-deoxy-D-glucarate + H2O (R02752, EC 4.2.1.40). Catalysed by glucarate dehydratase: gudD (H7F36_15940).
- 5-Dehydro-4-deoxy-D-glucarate <=> 2,5-Dioxopentanoate. 5-Dehydro-4-deoxy-D-glucarate <=> 2,5-Dioxopentanoate + H2O + CO2 (R02279, EC 4.2.1.41). Catalysed by 5-dehydro-4-deoxyglucarate dehydratase: kdgD (H7F36_12590), kdgD (H7F36_15950).
- 2,5-Dioxopentanoate <=> 2-Oxoglutarate. 2,5-Dioxopentanoate + NAD+ + H2O <=> 2-Oxoglutarate + NADH + H+ (R11768, EC 1.2.1.-). Catalysed by alpha-ketoglutaric semialdehyde dehydrogenase: H7F36_09470, H7F36_15945.
- 5-Dehydro-4-deoxy-D-glucarate <=> 2-Hydroxy-3-oxopropanoate. 5-Dehydro-4-deoxy-D-glucarate <=> Pyruvate + 2-Hydroxy-3-oxopropanoate (R02754, EC 4.1.2.20). Catalysed by 2-dehydro-3-deoxyglucarate aldolase: H7F36_17110.
- D-Glucarate <=> 2-Dehydro-3-deoxy-D-glucarate. D-Glucarate <=> 2-Dehydro-3-deoxy-D-glucarate + H2O (R08056, EC 4.2.1.40). Catalysed by glucarate dehydratase: gudD.
- 2-Dehydro-3-deoxy-L-arabinonate <=> 2,5-Dioxopentanoate. 2-Dehydro-3-deoxy-L-arabinonate <=> 2,5-Dioxopentanoate + H2O (R02278, EC 4.2.1.43). Catalysed by 2-keto-3-deoxy-L-arabinonate dehydratase: H7F36_17005.
- L-Arabinonate <=> 2-Dehydro-3-deoxy-L-arabinonate. L-Arabinonate <=> 2-Dehydro-3-deoxy-L-arabinonate + H2O (R02522, EC 4.2.1.25). Catalysed by L-arabonate dehydrase: H7F36_17015.
- O-Succinyl-L-homoserine <=> L-Homocysteine. O-Succinyl-L-homoserine + Hydrogen sulfide <=> L-Homocysteine + Succinate (R01288, EC 2.5.1.-). Catalysed by O-succinylhomoserine sulfhydrylase: H7F36_11685.
- Indole-3-acetaldehyde <=> Indole-3-acetate. Indole-3-acetaldehyde + NAD+ + H2O <=> Indole-3-acetate + NADH + H+ (R02678, EC 1.2.1.3). Catalysed by aldehyde dehydrogenase (NAD+): H7F36_15760, H7F36_20645.
- (Indol-3-yl)acetamide <=> Indole-3-acetate. (Indol-3-yl)acetamide + H2O <=> Indole-3-acetate + Ammonia (R03096, EC 3.5.1.4). Catalysed by amidase: H7F36_01580, H7F36_01610, H7F36_05140, H7F36_08825, H7F36_19955.
- (Indol-3-yl)acetamide <=> 3-Indoleacetonitrile. (Indol-3-yl)acetamide <=> 3-Indoleacetonitrile + H2O (R04020, EC 4.2.1.84). Catalysed by nitrile hydratase subunit alpha: nthA (H7F36_12375); nitrile hydratase subunit beta: nthB (H7F36_12380).
- 3-Indoleacetonitrile <=> Indole-3-acetate. 3-Indoleacetonitrile + 2 H2O <=> Indole-3-acetate + Ammonia (R03093, EC 3.5.5.1). Catalysed by nitrilase: H7F36_01730, H7F36_21340.
- Benzoyl-CoA <=> Benzoate. ATP + Benzoate + CoA <=> AMP + Diphosphate + Benzoyl-CoA (R01422, EC 6.2.1.25). Catalysed by benzoate-CoA ligase: H7F36_05970.
- Phenylacetyl-CoA <=> Phenylacetic acid. Phenylacetyl-CoA + H2O <=> Phenylacetic acid + CoA (R09840, EC 3.1.2.-). Catalysed by acyl-CoA thioesterase: paaI (H7F36_04505).
- 3-Oxoadipyl-CoA <=> 3-Oxoadipate. Succinyl-CoA + 3-Oxoadipate <=> Succinate + 3-Oxoadipyl-CoA (R02990, EC 2.8.3.6). Catalysed by 3-oxoadipate CoA-transferase, alpha subunit: H7F36_01550; 3-oxoadipate CoA-transferase, beta subunit: H7F36_01545.
- 3-Oxoadipate <=> 2-Maleylacetate. 3-Oxoadipate + NAD+ <=> 2-Maleylacetate + NADH + H+ (R02988, EC 1.3.1.32). Catalysed by maleylacetate reductase: H7F36_07990, H7F36_20640.
- 3-Oxoadipate <=> 2-Maleylacetate. 3-Oxoadipate + NADP+ <=> 2-Maleylacetate + NADPH + H+ (R02989, EC 1.3.1.32). Catalysed by maleylacetate reductase: H7F36_07990, H7F36_20640.
- L-Formylkynurenine <=> Formylanthranilate. L-Formylkynurenine + H2O <=> Formylanthranilate + L-Alanine (R03936, EC 3.7.1.3). Catalysed by kynureninase: kynU.
- Formylanthranilate <=> Anthranilate. Formylanthranilate + H2O <=> Formate + Anthranilate (R00988, EC 3.5.1.9). Catalysed by arylformamidase: kynB.
- Anthranilate <=> L-Kynurenine. L-Kynurenine + H2O <=> Anthranilate + L-Alanine (R00987, EC 3.7.1.3). Catalysed by kynureninase: kynU.
- 3-Hydroxyanthranilate <=> Cinnavalininate. 2 3-Hydroxyanthranilate + 4 Oxygen <=> Cinnavalininate + 2 Superoxide + 2 Hydrogen peroxide + 2 H+ (R02670, EC 1.11.1.21, 1.11.1.6). Catalysed by catalase: H7F36_03340, H7F36_11205, H7F36_20060; catalase-peroxidase: katG.
- Nicotinate D-ribonucleotide <=> Nicotinate. Nicotinate D-ribonucleotide + Diphosphate + ADP + Orthophosphate <=> Nicotinate + 5-Phospho-alpha-D-ribose 1-diphosphate + ATP + H2O + H+ (R01724, EC 6.3.4.21). Catalysed by nicotinate phosphoribosyltransferase: pncB (H7F36_21215).
- Nicotinate <=> Nicotinamide. Nicotinamide + H2O <=> Nicotinate + Ammonia (R01268, EC 3.5.1.19). Catalysed by nicotinamidase/pyrazinamidase: pncA (H7F36_06375).
- Nicotinate D-ribonucleotide <=> Nicotinate D-ribonucleoside. Nicotinate D-ribonucleotide + H2O <=> Nicotinate D-ribonucleoside + Orthophosphate (R03346, EC 3.1.3.5). Catalysed by 5'-nucleotidase: H7F36_09570; 5'/3'-nucleotidase: surE.
- NAD+ <=> NADP+. ATP + NAD+ <=> ADP + NADP+ (R00104, EC 2.7.1.23). Catalysed by NAD+ kinase: H7F36_01220.
- NAD+ <=> NADP+. NADPH + NAD+ + H+ <=> NADP+ + NADH + H+ (R13176, EC 7.1.1.1). Catalysed by proton-translocating NAD(P)+ transhydrogenase subunit alpha: H7F36_04005, H7F36_04010; proton-translocating NAD(P)+ transhydrogenase subunit beta: H7F36_04000.
- dGDP <=> dGTP. dGTP + Pyruvate <=> dGDP + Phosphoenolpyruvate (R01858, EC 2.7.1.40). Catalysed by pyruvate kinase: pyk.
- dGDP <=> dGMP. ATP + dGMP <=> ADP + dGDP (R02090, EC 2.7.4.8). Catalysed by guanylate kinase: gmk.
- L-Alanine <=> D-Alanine (R00401, EC 5.1.1.1). Catalysed by alanine racemase: alr (H7F36_06460).
- Formate <=> CO2. Formate + NAD+ <=> H+ + CO2 + NADH (R00519, EC 1.17.1.9). Catalysed by formate dehydrogenase major subunit: fdnG (H7F36_10760), fdhF (H7F36_11945); formate dehydrogenase iron-sulfur subunit: fdxH (H7F36_10755), H7F36_11950; formate dehydrogenase subunit delta: H7F36_11940; formate dehydrogenase subunit gamma: H7F36_10750, H7F36_11955.
- 4-Guanidinobutanamide <=> 4-Guanidinobutanoate. 4-Guanidinobutanamide + H2O <=> 4-Guanidinobutanoate + Ammonia (R03180, EC 3.5.1.4). Catalysed by amidase: H7F36_01580, H7F36_01610, H7F36_05140, H7F36_08825, H7F36_19955.
- 4-Guanidinobutanoate <=> 4-Aminobutanoate. 4-Guanidinobutanoate + H2O <=> 4-Aminobutanoate + Urea (R01990, EC 3.5.3.7). Catalysed by guanidinobutyrase: speB (H7F36_01075).
- D-Arginine <=> 5-Guanidino-2-oxopentanoate. D-Arginine + 2-Oxo acid <=> 5-Guanidino-2-oxopentanoate + D-Amino acid (R02924, EC 2.6.1.21). Catalysed by D-alanine transaminase: H7F36_07025.
- Indole <=> L-Tryptophan. L-Serine + Indole <=> L-Tryptophan + H2O (R00674, EC 4.2.1.20). Catalysed by tryptophan synthase alpha chain: H7F36_21700; tryptophan synthase beta chain: trpB.
- Pyridoxal phosphate <=> Pyridoxamine phosphate. Pyridoxamine phosphate + H2O + Oxygen <=> Pyridoxal phosphate + Ammonia + Hydrogen peroxide (R00277, EC 1.4.3.5). Catalysed by pyridoxamine 5'-phosphate oxidase: pdxH.
- D-Gluconic acid <=> D-Glucono-1,5-lactone. D-Glucono-1,5-lactone + H2O <=> D-Gluconic acid (R01519, EC 3.1.1.17). Catalysed by gluconolactonase: H7F36_08520, H7F36_20700.
- D-Gluconic acid <=> 6-Phospho-D-gluconate. ATP + D-Gluconic acid <=> ADP + 6-Phospho-D-gluconate (R01737, EC 2.7.1.12). Catalysed by gluconokinase: H7F36_17720.
- 2-Dehydro-3-deoxy-D-gluconate <=> (4S)-4,6-Dihydroxy-2,5-dioxohexanoate. 2-Dehydro-3-deoxy-D-gluconate + NAD+ <=> (4S)-4,6-Dihydroxy-2,5-dioxohexanoate + NADH + H+ (R01542, EC 1.1.1.127). Catalysed by 2-dehydro-3-deoxy-D-gluconate 5-dehydrogenase: H7F36_00585.
- O-Phospho-L-serine <=> L-Cysteine. O-Phospho-L-serine + Hydrogen sulfide <=> L-Cysteine + Orthophosphate (R07274, EC 2.5.1.47). Catalysed by cysteine synthase: cysK.
- Thymine <=> Thymidine. Thymidine + Orthophosphate <=> Thymine + 2-Deoxy-D-ribose 1-phosphate (R01570, EC 2.4.2.2). Catalysed by purine/pyrimidine-nucleoside phosphorylase: H7F36_11640.
- dTTP <=> dTMP. dTTP + H2O <=> dTMP + Diphosphate (R11323, EC 3.6.1.-). Catalysed by nucleoside triphosphate pyrophosphatase: maf.
- Thymidine <=> dTMP. dTMP + H2O <=> Thymidine + Orthophosphate (R01569, EC 3.1.3.5). Catalysed by 5'-nucleotidase: H7F36_09570; 5'/3'-nucleotidase: surE.
- 3-Hydroxypimeloyl-CoA <=> 3-Oxopimeloyl-CoA. 3-Hydroxypimeloyl-CoA + NAD+ <=> 3-Oxopimeloyl-CoA + NADH + H+ (R05305, EC 1.1.1.35). Catalysed by 3-hydroxyacyl-CoA dehydrogenase: H7F36_08690, H7F36_11410, H7F36_16600.
- 3-Oxopimeloyl-CoA <=> Glutaryl-CoA. 3-Oxopimeloyl-CoA + CoA <=> Glutaryl-CoA + Acetyl-CoA (R05586, EC 2.3.1.16). Catalysed by acetyl-CoA acyltransferase: H7F36_03795, H7F36_08700, H7F36_16610.
- Biotin <=> Biotinyl-5'-AMP. ATP + Biotin <=> Diphosphate + Biotinyl-5'-AMP (R01074, EC 6.3.4.15). Catalysed by BirA family transcriptional regulator, biotin operon repressor / biotin---[acetyl-CoA-carboxylase] ligase: H7F36_05060.
- Biotinyl-5'-AMP <=> Holo-[carboxylase]. Biotinyl-5'-AMP + Apo-[carboxylase] <=> AMP + Holo-[carboxylase] (R05145, EC 6.3.4.15). Catalysed by BirA family transcriptional regulator, biotin operon repressor / biotin---[acetyl-CoA-carboxylase] ligase: H7F36_05060.
- (S)-Allantoin <=> (R)(-)-Allantoin (R03925, EC 5.1.99.3). Catalysed by allantoin racemase: H7F36_05650.
- Urea-1-carboxylate <=> CO2. Urea-1-carboxylate + H2O <=> 2 CO2 + 2 Ammonia (R00005, EC 3.5.1.54). Catalysed by allophanate hydrolase: atzF (H7F36_06560).
- Urea <=> HCO3-. Urea + 2 H2O <=> HCO3- + 2 Ammonia (R13420, EC 3.5.1.5). Catalysed by urease subunit alpha: ureC (H7F36_00705); urease subunit beta: H7F36_00700; urease subunit gamma: H7F36_00690.
- HCO3- <=> CO2. HCO3- + H+ <=> CO2 + H2O (R10092, EC 4.2.1.1). Catalysed by carbonic anhydrase: can (H7F36_02330).
- alpha-Maltose 1-phosphate <=> Amylose. alpha-Maltose 1-phosphate + Amylose(n) <=> Orthophosphate + Amylose(n+2) (R09994, EC 2.4.99.16). Catalysed by starch synthase (maltosyl-transferring): H7F36_09850.
- Starch <=> Dextrin. Starch <=> Dextrin + Maltose (R02112, EC 3.2.1.1). Catalysed by maltose alpha-D-glucosyltransferase / alpha-amylase: treS (H7F36_09855).
- Maltodextrin <=> Maltose. Maltodextrin + H2O <=> Maltose (R11262, EC 3.2.1.1). Catalysed by maltose alpha-D-glucosyltransferase / alpha-amylase: treS.
- Maltose <=> alpha,alpha-Trehalose (R01557, EC 5.4.99.16). Catalysed by maltose alpha-D-glucosyltransferase / alpha-amylase: treS.
- Maltose <=> D-Glucose. Amylose + n D-Glucose <=> n Maltose (R05196, EC 2.4.1.25). Catalysed by 4-alpha-glucanotransferase: H7F36_09870.
- Tetrahydrobiopterin <=> 4a-Hydroxytetrahydrobiopterin. L-Phenylalanine + Tetrahydrobiopterin + Oxygen <=> L-Tyrosine + 4a-Hydroxytetrahydrobiopterin (R07211, EC 1.14.16.1). Catalysed by phenylalanine-4-hydroxylase: H7F36_19925.
- 4a-Hydroxytetrahydrobiopterin <=> Dihydrobiopterin. 4a-Hydroxytetrahydrobiopterin <=> Dihydrobiopterin + H2O (R04734, EC 4.2.1.96). Catalysed by 4a-hydroxytetrahydrobiopterin dehydratase: H7F36_21365.
- Tetrahydrobiopterin <=> 7,8-Dihydrobiopterin. Tetrahydrobiopterin + NADP+ <=> 7,8-Dihydrobiopterin + NADPH + H+ (R11765, EC 1.5.1.3). Catalysed by dihydrofolate reductase: H7F36_12365.
- O-Acetyl-L-serine <=> S-Sulfo-L-cysteine. O-Acetyl-L-serine + Thiosulfate <=> S-Sulfo-L-cysteine + Acetate (R03132, EC 2.5.1.144). Catalysed by S-sulfo-L-cysteine synthase (O-acetyl-L-serine-dependent): cysM (H7F36_00325).
- Naringenin <=> Naringenin 7-O-beta-D-glucoside. Naringenin 7-O-beta-D-glucoside + H2O <=> Naringenin + beta-D-Glucose (R13081, EC 3.2.1.21). Catalysed by beta-glucosidase: bglX.
- (S)-4-Hydroxymandelonitrile <=> Dhurrin. Dhurrin + H2O <=> (S)-4-Hydroxymandelonitrile + beta-D-Glucose (R10035, EC 3.2.1.21). Catalysed by beta-glucosidase: bglX.
- Reduced FMN <=> FMN. Reduced FMN + NADP+ <=> FMN + NADPH + H+ (R05706, EC 1.5.1.38). Catalysed by FMN reductase: msuE.
- Reduced FMN <=> Dimethylbenzimidazole. Reduced FMN + Oxygen <=> Dimethylbenzimidazole + D-Erythrose 4-phosphate + H2O (R09083, EC 1.13.11.79). Catalysed by 5,6-dimethylbenzimidazole synthase: bluB (H7F36_19025).
- 2-Hydroxyhepta-2,4-dienedioate <=> 2,4-Dihydroxyhept-2-enedioate. 2-Hydroxyhepta-2,4-dienedioate + H2O <=> 2,4-Dihydroxyhept-2-enedioate (R06897, EC 4.2.1.-). Catalysed by 2-oxo-hept-3-ene-1,7-dioate hydratase: hpaH (H7F36_21270).
- 2-Oxohept-3-enedioate <=> 2,4-Dihydroxyhept-2-enedioate. 2-Oxohept-3-enedioate + H2O <=> 2,4-Dihydroxyhept-2-enedioate (R04132, EC 4.2.1.-). Catalysed by 2-oxo-hept-3-ene-1,7-dioate hydratase: hpaH.
- S-(Hydroxymethyl)glutathione <=> S-Formylglutathione. S-(Hydroxymethyl)glutathione + NAD+ <=> S-Formylglutathione + NADH + H+ (R06983, EC 1.1.1.284). Catalysed by S-(hydroxymethyl)glutathione dehydrogenase / alcohol dehydrogenase: H7F36_12470.
- S-Formylglutathione <=> Formate. S-Formylglutathione + H2O <=> Formate + Glutathione (R00527, EC 3.1.2.12). Catalysed by S-formylglutathione hydrolase: fghA (H7F36_12460).
- D-Galacturonate <=> D-Galactaro-1,5-lactone. D-Galacturonate + NAD+ <=> D-Galactaro-1,5-lactone + NADH + H+ (R10841, EC 1.1.1.203). Catalysed by uronate dehydrogenase: H7F36_12555.
- Molybdoenzyme molybdenum cofactor <=> Guanylyl molybdenum cofactor. Molybdoenzyme molybdenum cofactor + GTP <=> Guanylyl molybdenum cofactor + Diphosphate (R11581, EC 2.7.7.77). Catalysed by molybdenum cofactor guanylyltransferase: mobA (H7F36_15750).
- Molybdoenzyme molybdenum cofactor <=> Cytidylyl molybdenum cofactor. Molybdoenzyme molybdenum cofactor + CTP <=> Cytidylyl molybdenum cofactor + Diphosphate (R11582, EC 2.7.7.76). Catalysed by molybdenum cofactor cytidylyltransferase: H7F36_12785.
- Ureidoacrylate <=> Aminoacrylate. Ureidoacrylate + H2O <=> Aminoacrylate + Carbamate (R09980, EC 3.5.1.110). Catalysed by ureidoacrylate peracid hydrolase: rutB.
- 5-Oxoproline <=> L-Glutamate. ATP + 5-Oxoproline + 2 H2O <=> ADP + Orthophosphate + L-Glutamate (R00251, EC 3.5.2.9). Catalysed by 5-oxoprolinase (ATP-hydrolysing) subunit A: pxpA (H7F36_01340), H7F36_13170, H7F36_14835; 5-oxoprolinase (ATP-hydrolysing) subunit B: pxpB (H7F36_01350); 5-oxoprolinase (ATP-hydrolysing) subunit C: H7F36_01345.
- Propanoate <=> Propanoyl-CoA. ATP + Propanoate + CoA <=> AMP + Diphosphate + Propanoyl-CoA (R00925, EC 6.2.1.1, 6.2.1.17). Catalysed by acetyl-CoA synthetase: acs; propionyl-CoA synthetase: H7F36_20280.
- Propanoate <=> Propanoyl phosphate. ATP + Propanoate <=> ADP + Propanoyl phosphate (R01353, EC 2.7.2.1). Catalysed by acetate kinase: H7F36_16715.
- D-Tagatose 6-phosphate <=> D-Tagatose 1,6-bisphosphate. D-Tagatose 6-phosphate + ATP <=> D-Tagatose 1,6-bisphosphate + ADP (R03236, EC 2.7.1.11). Catalysed by ATP-dependent phosphofructokinase / diphosphate-dependent phosphofructokinase: H7F36_03805.
- myo-Inositol 4-phosphate <=> myo-Inositol. myo-Inositol 4-phosphate + H2O <=> myo-Inositol + Orthophosphate (R01186, EC 3.1.3.25). Catalysed by myo-inositol-1(or 4)-monophosphatase: H7F36_13530.
- Glycerone <=> Glycerone phosphate. Phosphoenolpyruvate + Glycerone <=> Pyruvate + Glycerone phosphate (R01012, EC 2.7.1.121). Catalysed by phosphoenolpyruvate---glycerone phosphotransferase subunit DhaK: dhaK (H7F36_05375), dhaK (H7F36_12320); phosphoenolpyruvate---glycerone phosphotransferase subunit DhaL: H7F36_05380, dhaL (H7F36_12325).
- 4-Aminobutyraldehyde <=> 4-Aminobutanoate. 4-Aminobutyraldehyde + NADP+ + H2O <=> 4-Aminobutanoate + NADPH + H+ (R01986, EC 1.2.1.3). Catalysed by aldehyde dehydrogenase (NAD+): H7F36_15760, H7F36_20645.
- 4-Aminobutyraldehyde <=> 4-Aminobutanoate. 4-Aminobutyraldehyde + NAD+ + H2O <=> 4-Aminobutanoate + NADH + H+ (R02549, EC 1.2.1.3). Catalysed by aldehyde dehydrogenase (NAD+): H7F36_15760, H7F36_20645.
- 5-Hydroxy-N-formylkynurenine <=> 5-Hydroxykynurenine. 5-Hydroxy-N-formylkynurenine + H2O <=> 5-Hydroxykynurenine + Formate (R04911, EC 3.5.1.9). Catalysed by arylformamidase: kynB.
- 3,4-Dihydroxymandelaldehyde <=> 3,4-Dihydroxyphenylethyleneglycol. 3,4-Dihydroxyphenylethyleneglycol + NAD+ <=> 3,4-Dihydroxymandelaldehyde + NADH + H+ (R04880, EC 1.1.1.1). Catalysed by S-(hydroxymethyl)glutathione dehydrogenase / alcohol dehydrogenase: H7F36_12470; alcohol dehydrogenase, propanol-preferring: adhP.
- Creatinine <=> Creatine. Creatinine + H2O <=> Creatine (R01884, EC 3.5.2.10). Catalysed by creatinine amidohydrolase: H7F36_02405, H7F36_02620.
- Creatinine <=> N-Methylhydantoin. Creatinine + H2O <=> N-Methylhydantoin + Ammonia (R02922, EC 3.5.4.21). Catalysed by cytosine/creatinine deaminase: H7F36_11030, H7F36_18485.
- N-Methylhydantoin <=> N-Carbamoylsarcosine. ATP + N-Methylhydantoin + 2 H2O <=> ADP + Orthophosphate + N-Carbamoylsarcosine (R03187, EC 3.5.2.14). Catalysed by N-methylhydantoinase A: H7F36_08645; N-methylhydantoinase B: H7F36_08640.
- L-Glutamate 5-semialdehyde <=> L-Glutamate. L-Glutamate 5-semialdehyde + NAD+ + H2O <=> L-Glutamate + NADH + H+ (R00245, EC 1.2.1.88). Catalysed by RHH-type transcriptional regulator, proline utilization regulon repressor / proline dehydrogenase / delta 1-pyrroline-5-carboxylate dehydrogenase: putA.
- Parapyruvate <=> Pyruvate. Parapyruvate <=> 2 Pyruvate (R00008, EC 4.1.3.17). Catalysed by 4-hydroxy-4-methyl-2-oxoglutarate aldolase: ligK (H7F36_16940).
- Arabinan <=> L-Arabinose. Arabinan + H2O <=> Arabinan + L-Arabinose (R01762, EC 3.2.1.55). Catalysed by alpha-L-arabinofuranosidase: H7F36_17045.
- sn-Glycerol 3-phosphate <=> Glycerone phosphate. sn-Glycerol 3-phosphate + NAD+ <=> Glycerone phosphate + NADH + H+ (R00842, EC 1.1.1.94). Catalysed by glycerol-3-phosphate dehydrogenase (NAD(P)+): H7F36_10585.
- sn-Glycerol 3-phosphate <=> Glycerone phosphate. sn-Glycerol 3-phosphate + NADP+ <=> Glycerone phosphate + NADPH + H+ (R00844, EC 1.1.1.94). Catalysed by glycerol-3-phosphate dehydrogenase (NAD(P)+): H7F36_10585.
- sn-Glycerol 3-phosphate <=> Glycerol. ATP + Glycerol <=> ADP + sn-Glycerol 3-phosphate (R00847, EC 2.7.1.30). Catalysed by glycerol kinase: glpK (H7F36_14420).
- sn-Glycerol 3-phosphate <=> Glycerone phosphate. sn-Glycerol 3-phosphate + FAD <=> Glycerone phosphate + FADH2 (R00848, EC 1.1.5.3). Catalysed by glycerol-3-phosphate dehydrogenase: glpD (H7F36_14430).
- sn-Glycerol 3-phosphate <=> 1-Acyl-sn-glycerol 3-phosphate. Acyl phosphate + sn-Glycerol 3-phosphate <=> 1-Acyl-sn-glycerol 3-phosphate + Orthophosphate (R12241, EC 2.3.1.275). Catalysed by acyl phosphate:glycerol-3-phosphate acyltransferase: plsY (H7F36_11610).
- 1-Organyl-2-lyso-sn-glycero-3-phosphocholine <=> 1-Radyl-2-acyl-sn-glycero-3-phosphocholine. 1-Radyl-2-acyl-sn-glycero-3-phosphocholine + H2O <=> 1-Organyl-2-lyso-sn-glycero-3-phosphocholine + Carboxylate (R07387, EC 3.1.1.4). Catalysed by phospholipase A1/A2: H7F36_02715.
- 1,2-Diacyl-sn-glycerol <=> Phosphatidate. ATP + 1,2-Diacyl-sn-glycerol <=> ADP + Phosphatidate (R02240, EC 2.7.1.107). Catalysed by diacylglycerol kinase (ATP): H7F36_15815.
- 1,2-Diacyl-sn-glycerol <=> 3-D-Glucosyl-1,2-diacylglycerol. UDP-glucose + 1,2-Diacyl-sn-glycerol <=> UDP + 3-D-Glucosyl-1,2-diacylglycerol (R02689, EC 2.4.1.315). Catalysed by processive 1,2-diacylglycerol beta-glucosyltransferase: H7F36_08040.
- 3-D-Glucosyl-1,2-diacylglycerol <=> Diglucosyldiacylglycerol. 3-D-Glucosyl-1,2-diacylglycerol + UDP-glucose <=> Diglucosyldiacylglycerol + UDP (R04377, EC 2.4.1.315). Catalysed by processive 1,2-diacylglycerol beta-glucosyltransferase: H7F36_08040.
- Ethanolamine <=> Acetaldehyde. Ethanolamine <=> Acetaldehyde + Ammonia (R00749, EC 4.3.1.7). Catalysed by ethanolamine ammonia-lyase large subunit: H7F36_14950; ethanolamine ammonia-lyase small subunit: eutC (H7F36_14945).
- CDP-diacylglycerol <=> Phosphatidylglycerophosphate. CDP-diacylglycerol + sn-Glycerol 3-phosphate <=> CMP + Phosphatidylglycerophosphate (R01801, EC 2.7.8.5). Catalysed by CDP-diacylglycerol---glycerol-3-phosphate 3-phosphatidyltransferase: pgsA (H7F36_21170).
- Phosphatidylglycerophosphate <=> Phosphatidylglycerol. Phosphatidylglycerophosphate + H2O <=> Phosphatidylglycerol + Orthophosphate (R02029, EC 3.1.3.27). Catalysed by phosphatidylglycerophosphatase A: H7F36_03400.
- Cardiolipin <=> Phosphatidylglycerol. 2 Phosphatidylglycerol <=> Cardiolipin + Glycerol (R07390, EC 2.7.8.-). Catalysed by cardiolipin synthase A/B: clsB (H7F36_05620), H7F36_11230, H7F36_12615, cls (H7F36_18520).
- Cardiolipin <=> Phosphatidylglycerol. Phosphatidylglycerol + Phosphatidylethanolamine <=> Cardiolipin + Ethanolamine (R11062, EC 2.7.8.-). Catalysed by cardiolipin synthase C: H7F36_02505, H7F36_06125, H7F36_09875, H7F36_15770.
- D-Glucose 6-phosphate <=> D-Glucose. ATP + D-Glucose <=> ADP + D-Glucose 6-phosphate (R00299, EC 2.7.1.2). Catalysed by glucokinase: H7F36_09370.
- D-Glucose 6-phosphate <=> D-Fructose 6-phosphate (R00771, EC 5.3.1.9). Catalysed by glucose-6-phosphate isomerase: pgi.
- D-Ornithine <=> 5-Amino-2-oxopentanoic acid. D-Ornithine + 2-Oxo acid <=> 5-Amino-2-oxopentanoic acid + D-Amino acid (R02459, EC 2.6.1.21). Catalysed by D-alanine transaminase: H7F36_07025.
- Glutathione <=> Cys-Gly. Glutathione + H2O <=> Cys-Gly + L-Glutamate (R00494, EC 3.4.19.13). Catalysed by gamma-glutamyltranspeptidase / glutathione hydrolase: H7F36_00525, ggt (H7F36_12225).
- Cys-Gly <=> Glycine + L-Cysteine. Cys-Gly + H2O <=> L-Cysteine + Glycine (R00899, EC 3.4.11.1, 3.4.11.2). Catalysed by leucyl aminopeptidase: H7F36_18085; aminopeptidase N: pepN (H7F36_11565).
- Glutathione <=> (5-L-Glutamyl)-L-amino acid. Glutathione + L-Amino acid <=> Cys-Gly + (5-L-Glutamyl)-L-amino acid (R01262, EC 2.3.2.2). Catalysed by gamma-glutamyltranspeptidase / glutathione hydrolase: H7F36_00525, ggt.
- Glutathione <=> R-S-Glutathione. RX + Glutathione <=> Halide + R-S-Glutathione (R03522, EC 2.5.1.18). Catalysed by glutathione S-transferase: H7F36_01860, H7F36_02535, H7F36_03235, gstA (H7F36_05780), H7F36_07305, H7F36_08235, H7F36_09395, H7F36_12430, H7F36_17505.
- R-S-Glutathione <=> R-S-Cysteinylglycine. R-S-Glutathione + H2O <=> R-S-Cysteinylglycine + L-Glutamate (R03916, EC 2.3.2.2). Catalysed by gamma-glutamyltranspeptidase / glutathione hydrolase: H7F36_00525, ggt.
- R-S-Cysteinylglycine <=> S-Substituted L-cysteine. R-S-Cysteinylglycine + H2O <=> S-Substituted L-cysteine + Glycine (R04951, EC 3.4.11.1, 3.4.11.2). Catalysed by leucyl aminopeptidase: H7F36_18085; aminopeptidase N: pepN.
- Glutathione disulfide <=> Glutathione. 2 Glutathione + NADP+ <=> Glutathione disulfide + NADPH + H+ (R00115, EC 1.8.1.7). Catalysed by glutathione reductase (NADPH): gorA (H7F36_08260).
- Glutathione <=> 5-Oxoproline + Cys-Gly. Glutathione <=> Cys-Gly + 5-Oxoproline (R11861, EC 4.3.2.7). Catalysed by glutathione-specific gamma-glutamylcyclotransferase: H7F36_12795.
- Glutathione disulfide <=> Glutathione. Hydrogen peroxide + 2 Glutathione <=> Glutathione disulfide + 2 H2O (R00274, EC 1.11.1.9). Catalysed by glutathione peroxidase: H7F36_04840, H7F36_06450.
- Glutathione disulfide <=> Glutathione. 2 Glutathione + ROOH <=> Glutathione disulfide + H2O + ROH (R12578, EC 1.11.1.27). Catalysed by glutaredoxin/glutathione-dependent peroxiredoxin: H7F36_06920.
- L-Fuculose 1-phosphate <=> Glycerone phosphate. L-Fuculose 1-phosphate <=> Glycerone phosphate + (S)-Lactaldehyde (R02262, EC 4.1.2.17). Catalysed by L-fuculose-phosphate aldolase: H7F36_16095.
- L-Fucose <=> L-Fucono-1,5-lactone. L-Fucose + NAD+ <=> L-Fucono-1,5-lactone + NADH + H+ (R08926, EC 1.1.1.122). Catalysed by D-threo-aldose 1-dehydrogenase: H7F36_14975, H7F36_16400.
- L-Fucono-1,5-lactone <=> L-Fuconate. L-Fucono-1,5-lactone + H2O <=> L-Fuconate (R10689, EC 3.1.1.120). Catalysed by L-fucono-1,5-lactonase: H7F36_14970.
- Nitroalkane <=> Nitrite. Ethylnitronate + Oxygen + Reduced FMN <=> Acetaldehyde + Nitrite + FMN + H2O (R00025, EC 1.13.12.16). Catalysed by nitronate monooxygenase: H7F36_14525, H7F36_14665, H7F36_19360.
- (R)-Malate <=> Pyruvate. (R)-Malate + NAD+ <=> Pyruvate + CO2 + NADH + H+ (R00215, EC 1.1.1.83). Catalysed by tartrate dehydrogenase/decarboxylase / D-malate dehydrogenase: H7F36_14295, H7F36_21155.
- 4-Carboxy-4-hydroxy-2-oxoadipate <=> Oxaloacetate. 4-Carboxy-4-hydroxy-2-oxoadipate <=> Oxaloacetate + Pyruvate (R00350, EC 4.1.3.17). Catalysed by 4-hydroxy-4-methyl-2-oxoglutarate aldolase: ligK.
- 4-Hydroxy-2-oxoglutarate <=> Glyoxylate. 4-Hydroxy-2-oxoglutarate <=> Pyruvate + Glyoxylate (R00470, EC 4.1.3.42). Catalysed by 2-dehydro-3-deoxyphosphogluconate aldolase / (4S)-4-hydroxy-2-oxoglutarate aldolase: eda.

This pathway is Metabolic pathways - Variovorax sp. PAMC28562.
KEGG pathway vax01100
